Organism: Saccharomyces cerevisiae S288C
Source: YMDB

Reactions of these enzymes among the pathway's metabolites
1. PA(15:0/15:1(9Z)) + Hydrogen Ion + Cytidine triphosphate => Pyrophosphate + CDP-DG(15:0/15:1(9Z)); enzyme: Phosphatidate cytidylyltransferase (CDS1), Phosphatidate cytidylyltransferase, mitochondrial (TAM41)
2. CDP-DG(15:0/15:1(9Z)) + Glycerol 3-phosphate => PGP(15:0/15:1(9Z)) + Hydrogen Ion + Cytidine monophosphate; enzyme: CDP-diacylglycerol--glycerol-3-phosphate 3-phosphatidyltransferase (PGS1)
3. PGP(15:0/15:1(9Z)) + Water => Phosphate + PG(15:0/15:1(9Z)); enzyme: Phosphatidylglycerophosphatase GEP4, mitochondrial (GEP4)
4. PG(15:0/15:1(9Z)) + CDP-DG(20:1(11Z)/20:1(13Z)) => Cytidine monophosphate + Hydrogen Ion + CL(15:0/15:1(9Z)/20:1(11Z)/20:1(13Z)); enzyme: Cardiolipin synthase (CRD1)
5. CL(15:0/15:1(9Z)/20:1(11Z)/20:1(13Z)) => 1-MLCL(0:0/16:0/16:0/16:0); enzyme: Cld1p (N1P9W4)
6. 2-MLCL(16:0/16:0/16:0/0:0) => CL(15:0/15:1(9Z)/20:1(11Z)/20:1(13Z)); enzyme: Taz1p (N1NWI7)

Proteins
Probable 1-acyl-sn-glycerol-3-phosphate acyltransferase (SLC1, YDL052C, P33333); Glycerol-3-phosphate O-acyltransferase 1 (GPT1, YBL011W, P32784); Glycerol-3-phosphate O-acyltransferase 2 (GPT2, YKR067W, P36148); Lysophospholipid acyltransferase (ALE1, YOR175C, Q08548); CDP-diacylglycerol--glycerol-3-phosphate 3-phosphatidyltransferase (PGS1, YCL004W, P25578); Phosphatidate cytidylyltransferase (CDS1, YBR029C, P38221); Cardiolipin synthase (CRD1, YDL142C, Q07560); Lipase 5 (TGL5, YOR081C, Q12043); Lipase 4 (TGL4, YKR089C, P36165); Phosphatidylglycerophosphatase GEP4, mitochondrial (GEP4, YHR100C, P38812); Taz1p (N1NWI7); Cld1p (N1P9W4); Mitochondrial distribution and morphology protein 35 (MDM35, YKL053C-A, O60200); Mitochondrial distribution and morphology protein 10 (MDM10, YAL010C, P18409); Maintenance of mitochondrial morphology protein 1 (MMM1, YLL006W, P41800); Mitochondrial distribution and morphology protein 34 (MDM34, YGL219C, P53083); Phosphatidate cytidylyltransferase, mitochondrial (TAM41, YGR046W, P53230); Protein UPS1, mitochondrial (UPS1, YLR193C, Q05776); Lysophosphatidic acid:oleoyl-CoA acyltransferase 1 (LOA1, YPR139C, Q06508); Mitochondrial distribution and morphology protein 12 (MDM12, YOL009C, Q92328)

Metabolites
Coenzyme A; Glycerol 3-phosphate; Pyrophosphate; LPA(16:0/0:0); Cytidine triphosphate; Palmityl-CoA; Dihydroxyacetone phosphate; Cytidine monophosphate; NADPH; NADP; hexadec-2-enoyl-CoA; palmitoyl-CoA; hydron; water; phosphate; PA(16:0/16:1(9Z)); CL(15:0/15:1(9Z)/20:1(11Z)/20:1(13Z)); 1-MLCL(0:0/16:0/16:0/16:0); 2-MLCL(16:0/16:0/16:0/0:0); CDP-DG(15:0/15:1(9Z)); CDP-DG(20:1(11Z)/20:1(13Z)); PA(15:0/15:1(9Z)); PGP(15:0/15:1(9Z)); PG(15:0/15:1(9Z)); Glycerone phosphate

Pathway: Cardiolipin Biosynthesis CL(15:0/15:1(9Z)/20:1(11Z)/20:1(13Z)) (PW011728)